Path2Models BMID000000140355: Geraniol degradation
Organism: Escherichia coli (strain SMS-3-5 / SECEC)
4 reactions and 4 genes.
The model assigns no subsystems; reactions are grouped by the KEGG pathway of their KEGG reaction, so a group may be only a fragment of its pathway. Arrows are two-way because the pipeline did not curate directions.

reaction | equation | compartment | EC | gene rule | PMID
MNXR17834_i: 3-methylcrotonyl-CoA:acetyl-CoA C-acyltransferase | CoA + 5-methyl-3-oxo-4-hexenoyl-CoA <=> acetyl-CoA(4-) + 3-methylbut-2-enoyl-CoA | intracellular | 2.3.1.16 | EcSMS35_2501 or EcSMS35_4226 | -
MNXR60653_i: 7-methyl-3-oxo-6-octenoyl-CoA:acetyl-CoA C-acyltransferase | CoA + 7-methyl-3-oxooct-6-enoyl-CoA OK <=> acetyl-CoA(4-) + 5-methylhex-4-enoyl-CoA | intracellular | 2.3.1.-, 2.3.1.16 | EcSMS35_2501 or EcSMS35_4226 | -
MNXR17833_i: 3-hydroxy-5-methylhex-4-enoyl-CoA:NAD+ oxidoreductase | H(+) + NADH(2-) + 5-methyl-3-oxo-4-hexenoyl-CoA <=> 3-hydroxy-5-methylhex-4-enoyl-CoA + NAD(+) | intracellular | 1.1.1.35 | EcSMS35_2500 or EcSMS35_4227 | -
MNXR17832_i: 3-hydroxy-5-methylhex-4-enoyl-CoA hydro-lyase | H2O + (2E)-5-methylhexa-2,4-dienoyl-CoA <=> 3-hydroxy-5-methylhex-4-enoyl-CoA | intracellular | 4.2.1.-, 4.2.1.17 | EcSMS35_2500 or EcSMS35_4227 | -